Path2Models BMID000000140899: Arginine and proline metabolism
Organism: Streptococcus suis (strain SC84)
24 reactions and 30 genes.
The model assigns no subsystems; reactions are grouped by the KEGG pathway of their KEGG reaction, so a group may be only a fragment of its pathway. Arrows are two-way because the pipeline did not curate directions.

1. L-Glutamate:ammonia ligase (ADP-forming) (MNXR32767_i), EC 6.3.1.2
   H(+) + L-glutamine zwitterion + ADP + phosphate <=> NH4(+) + ATP + L-glutamate  (intracellular)
   Genes: SSUSC84_0150 or MetaCyc_GJFC_187_MONOMER

2. L-Glutamate:NADP+ oxidoreductase (deaminating) (MNXR33333_i), EC 1.4.1.13, 1.4.1.2, 1.4.1.3, 1.4.1.4
   H2O + NADP(+) + L-glutamate <=> H(+) + NH4(+) + 2-oxoglutarate + NADPH  (intracellular)
   Genes: SSUSC84_0223 or MetaCyc_GJFC_261_MONOMER

3. L-glutamate:NAD+ oxidoreductase (deaminating) (MNXR32818_i), EC 1.4.1.2, 1.4.1.3, 1.4.1.4
   H2O + NAD(+) + L-glutamate <=> H(+) + NADH(2-) + NH4(+) + 2-oxoglutarate  (intracellular)
   Genes: SSUSC84_0223

4. L-Proline:NAD+ 5-oxidoreductase (MNXR4062_i), EC 1.5.1.2, 1.5.99.8
   H(+) + H(+) + NADH(2-) + (S)-1-pyrroline-5-carboxylate <=> L-proline + NAD(+)  (intracellular)
   Genes: SSUSC84_0495

5. trans-4-Hydroxy-L-proline:NAD+ 5-oxidoreductase (MNXR3011_i), EC 1.5.1.12, 1.5.1.2
   H(+) + H(+) + NADH(2-) + 1-pyrroline-3-hydroxy-5-carboxylate <=> NAD(+) + trans-4-hydroxy-L-proline zwitterion  (intracellular)
   Genes: SSUSC84_0495

6. trans-4-Hydroxy-L-proline:NADP+ 5-oxidoreductase (MNXR3012_i), EC 1.5.1.12, 1.5.1.2
   H(+) + H(+) + NADPH + 1-pyrroline-3-hydroxy-5-carboxylate <=> NADP(+) + trans-4-hydroxy-L-proline zwitterion  (intracellular)
   Genes: SSUSC84_0495

7. trans-4-Hydroxy-L-proline:(acceptor) oxidoreductase (MNXR59472_i), EC 1.5.-.-, 1.5.1.12, 1.5.99.8
   H(+) + FADH2 + 1-pyrroline-3-hydroxy-5-carboxylate <=> trans-4-hydroxy-L-proline zwitterion + FAD  (intracellular)
   Genes: SSUSC84_0495

8. L-Proline:NADP+ 5-oxidoreductase (MNXR55820_i), EC 1.5.1.2
   2 H(+) + (S)-1-pyrroline-5-carboxylate + NADPH <=> L-proline + NADP(+)  (intracellular)
   Genes: SSUSC84_0495 or MetaCyc_GJFC_556_MONOMER

9. L-glutamate-5-semialdehyde:NADP+ 5-oxidoreductase (phosphorylating) (MNXR2454_i), EC 1.2.1.41
   H(+) + L-gamma-glutamyl phosphate(2-) + NADPH <=> L-glutamic 5-semialdehyde zwitterion + NADP(+) + phosphate  (intracellular)
   Genes: SSUSC84_0494 or MetaCyc_GJFC_555_MONOMER

10. R03314 (MNXR2453_i)
   H(+) + H2O + (S)-1-pyrroline-5-carboxylate <=> L-glutamic 5-semialdehyde zwitterion  (intracellular)

11. L-Arginine,NADPH:oxygen oxidoreductase (nitric-oxide-forming) (MNXR7577_i), EC 1.14.13.165, 1.14.13.39
   4 H2O + 2 L-citrulline zwitterion + 2 nitric oxide + 3 NADP(+) <=> H(+) + 4 dioxygen + 3 NADPH + 2 L-argininium(1+)  (intracellular)
   Genes: SSUSC84_0555

12. 2-(Nomega-L-arginino)succinate arginine-lyase (fumarate-forming) (MNXR782_i), EC 4.3.2.1
   L-argininium(1+) + fumarate(2-) <=> (N(omega)-L-arginino)succinate(1-)  (intracellular)
   Genes: SSUSC84_1829 or MetaCyc_GJFC_1905_MONOMER

13. L-Citrulline:L-aspartate ligase (AMP-forming) (MNXR783_i), EC 6.3.4.5
   H(+) + diphosphate(3-) + AMP + (N(omega)-L-arginino)succinate(1-) <=> L-citrulline zwitterion + ATP + L-aspartate(1-)  (intracellular)
   Genes: SSUSC84_1830 or MetaCyc_GJFC_1906_MONOMER

14. Carbamoyl-phosphate:L-ornithine carbamoyltransferase (MNXR3940_i), EC 2.1.3.3
   H(+) + L-citrulline zwitterion + phosphate <=> L-ornithinium(1+) + carbamoyl phosphate(2-)  (intracellular)
   Genes: SSUSC84_0557 or MetaCyc_GJFC_619_MONOMER

15. ATP:carbamate phosphotransferase (MNXR1064_i), EC 2.7.2.2
   2 H(+) + carbamoyl phosphate(2-) + ADP <=> CO(2) + NH4(+) + ATP  (intracellular)
   Genes: SSUSC84_0558 or MetaCyc_GJFC_620_MONOMER

16. Carbon-dioxide:ammonia ligase (ADP-forming,carbamate-phosphorylating) (MNXR6370_i), EC 6.3.4.16
   3 H(+) + carbamoyl phosphate(2-) + 2 ADP + phosphate <=> CO(2) + NH4(+) + H2O + 2 ATP  (intracellular)
   Genes: SSUSC84_0558

17. 4-Guanidinobutanamide amidohydrolase (MNXR55041_i), EC 3.5.1.4
   H2O + 4-guanidiniumylbutanamide(1+) <=> 4-guanidinobutanoic acid zwitterion + NH4(+)  (intracellular)
   Genes: SSUSC84_0272 or MetaCyc_GJFC_39_MONOMER or MetaCyc_GJFC_310_MONOMER or MetaCyc_GJFC_1953_MONOMER

18. L-Arginine iminohydrolase (MNXR777_i), EC 3.5.3.15, 3.5.3.6
   H2O + L-argininium(1+) <=> NH4(+) + L-citrulline zwitterion  (intracellular)
   Genes: SSUSC84_0555 or MetaCyc_GJFC_617_MONOMER

19. L-Glutamine amidohydrolase (MNXR32746_i), EC 1.4.1.13, 1.4.7.1, 3.5.1.2, 3.5.1.38, 4.3.3.6, 6.3.5.4, 6.3.5.5
   H2O + L-glutamine zwitterion <=> NH4(+) + L-glutamate  (intracellular)
   Genes: SSUSC84_0150 or MetaCyc_GJFC_885_MONOMER or MetaCyc_GJFC_769_MONOMER or MetaCyc_GJFC_770_MONOMER

20. ATP:L-glutamate 5-phosphotransferase (MNXR32778_i), EC 2.7.2.11
   ATP + L-glutamate <=> L-gamma-glutamyl phosphate(2-) + ADP  (intracellular)
   Genes: SSUSC84_0493 or MetaCyc_GJFC_554_MONOMER

21. L-proline:(acceptor) oxidoreductase (MNXR56693_i), EC 1.5.99.8
   H(+) + AH2 + (S)-1-pyrroline-5-carboxylate <=> L-proline + an oxidized electron acceptor  (intracellular)
   Genes: SSUSC84_0495

22. D-4-Hydroxy-2-oxoglutarate glyoxylate-lyase (MNXR56317_i), EC 4.1.1.3, 4.1.2.14, 4.1.3.16
   pyruvate + glyoxylate <=> D-4-hydroxy-2-oxoglutarate  (intracellular)
   Genes: SSUSC84_1042 or SSUSC84_1094

23. acetyl-CoA:putrescine N-acetyltransferase (MNXR4515_i), EC 2.3.1.57
   H(+) + N-acetylputrescinium + CoA <=> putrescine + acetyl-CoA(4-)  (intracellular)
   Genes: SSUSC84_0424

24. N-Acetylputrescine acetylhydrolase (MNXR6538_i), EC 3.5.1.62
   putrescine + acetate <=> N-acetylputrescinium + H2O  (intracellular)
   Genes: SSUSC84_0424